Cardiolipin Biosynthesis CL(15:0/20:1(11Z)/22:0/22:0) (SMP0098201, PW099224)

Organism: Drosophila melanogaster
Category: Metabolite Pathway / Metabolic

Description:
Cardiolipin (CL) is an important component of the inner mitochondrial membrane where it constitutes about 20% of the total lipid composition. It is essential for the optimal function of numerous enzymes that are involved in mitochondrial energy metabolism (Wikipedia). Cardiolipin biosynthesis occurs mainly in the mitochondria, but there also exists an alternative synthesis route for CDP-diacylglycerol that takes place in the endoplasmic reticulum. This second route may supplement this pathway. All membrane-localized enzymes are coloured dark green in the image. First, dihydroxyacetone phosphate (or glycerone phosphate) from glycolysis is used by the cytosolic enzyme glycerol-3-phosphate dehydrogenase [NAD(+)] to synthesize sn-glycerol 3-phosphate. Second, the mitochondrial outer membrane enzyme glycerol-3-phosphate acyltransferase esterifies an acyl-group to the sn-1 position of sn-glycerol 3-phosphate to form 1-acyl-sn-glycerol 3-phosphate (lysophosphatidic acid or LPA). Third, the enzyme 1-acyl-sn-glycerol-3-phosphate acyltransferase converts LPA into phosphatidic acid (PA or 1,2-diacyl-sn-glycerol 3-phosphate) by esterifying an acyl-group to the sn-2 position of the glycerol backbone. PA is then transferred to the inner mitochondrial membrane to continue cardiolipin synthesis. Fourth, magnesium-dependent phosphatidate cytidylyltransferase catalyzes the conversion of PA into CDP-diacylglycerol. Fifth, CDP-diacylglycerol--glycerol-3-phosphate 3-phosphatidyltransferase synthesizes phosphatidylglycerophosphate (PGP). Sixth, phosphatidylglycerophosphatase and protein-tyrosine phosphatase dephosphorylates PGP to form phosphatidylglycerol (PG). Last, cardiolipin synthase catalyzes the synthesis of cardiolipin by transferring a phosphatidyl group from a second CDP-diacylglycerol to PG. It requires a divalent metal cation cofactor.

Proteins:
Phosphatidate cytidylyltransferase (CdsA-RA, B6IDT4); BcDNA.GH07066 (mino, Q9Y137); 1-acyl-sn-glycerol-3-phosphate acyltransferase (Agpat1, Q9VYJ4); Glycerol-3-phosphate dehydrogenase [NAD(+)], cytoplasmic (Gpdh, Q9VML0); CDP-diacylglycerol--glycerol-3-phosphate 3-phosphatidyltransferase (PL D, Q9VE36); Phosphatidylglycerophosphatase and protein-tyrosine phosphatase 1 (PTPMT1, Q9VCI6); Probable cardiolipin synthase (CMP-forming) (CLS, Q9VBN4)

Metabolites:
CDP-DG(15:0/20:1(11Z)); CDP-DG(22:0/22:0); CL(15:0/20:1(11Z)/22:0/22:0); Coenzyme A; Cytidine monophosphate; Cytidine triphosphate; Dihydroxyacetone phosphate; Glycerol 3-phosphate; Gondoyl-CoA; Hydrogen Ion; LPA(15:0/0:0); NAD; NADH; PA(15:0/20:1(11Z)); PG(15:0/20:1(11Z)); PGP(15:0/20:1(11Z)); Pentadecanoyl-CoA; Phosphate; Pyrophosphate; Water

Reactions:
1. NADH + Dihydroxyacetone phosphate + Hydrogen Ion => NAD + Glycerol 3-phosphate; enzyme: Glycerol-3-phosphate dehydrogenase [NAD(+)], cytoplasmic (Gpdh)
2. Pentadecanoyl-CoA + Glycerol 3-phosphate => Coenzyme A + LPA(15:0/0:0); enzyme: BcDNA.GH07066 (mino)
3. Gondoyl-CoA + LPA(15:0/0:0) => Coenzyme A + PA(15:0/20:1(11Z)); enzyme: 1-acyl-sn-glycerol-3-phosphate acyltransferase (Agpat1)
4. Transport: PA(15:0/20:1(11Z)) [Mitochondrial Outer Membrane] => PA(15:0/20:1(11Z)) [Mitochondrial Inner Membrane]
5. PA(15:0/20:1(11Z)) + Cytidine triphosphate => CDP-DG(15:0/20:1(11Z)) + Pyrophosphate; enzyme: Phosphatidate cytidylyltransferase (CdsA-RA); EC 2.7.7.41
6. CDP-DG(15:0/20:1(11Z)) + Glycerol 3-phosphate => Cytidine monophosphate + PGP(15:0/20:1(11Z)); enzyme: CDP-diacylglycerol--glycerol-3-phosphate 3-phosphatidyltransferase (PL D); EC 2.7.8.5
7. Water + PGP(15:0/20:1(11Z)) => PG(15:0/20:1(11Z)) + Phosphate; enzyme: Phosphatidylglycerophosphatase and protein-tyrosine phosphatase 1 (PTPMT1)
8. PG(15:0/20:1(11Z)) + CDP-DG(22:0/22:0) => Cytidine monophosphate + CL(15:0/20:1(11Z)/22:0/22:0); enzyme: Probable cardiolipin synthase (CMP-forming) (CLS)

Linked pathways:
Glycolysis via Dihydroxyacetone phosphate

References:
PMID 21676256, PMID 22409430, PMID 21985965, PMID 10731132, PMID 12537568, PMID 12537572